A KEGG organism pathway
Organism: Alcanivorax sp. NBRC 101098 (Prokaryotes > Bacteria > other Gammaproteobacteria > Alcanivorax)
Derived from the reference map by orthology, which does not show that the pathway is active here.

## Reactions
- L-Tyrosine <=> 3-(4-Hydroxyphenyl)pyruvate. L-Tyrosine + 2-Oxoglutarate <=> 3-(4-Hydroxyphenyl)pyruvate + L-Glutamate (R00734, EC 2.6.1.1, 2.6.1.9). Catalysed by aspartate aminotransferase: AS19_10060; histidinol-phosphate aminotransferase: AS19_05800, AS19_18030.
- Prephenate => 3-(4-Hydroxyphenyl)pyruvate. Prephenate + NAD+ <=> 3-(4-Hydroxyphenyl)pyruvate + CO2 + NADH + H+ (R01728, EC 1.3.1.12). Catalysed by cyclohexadieny/prephenate dehydrogenase / 3-phosphoshikimate 1-carboxyvinyltransferase: AS19_18020.

This pathway is Novobiocin biosynthesis - Alcanivorax sp. NBRC 101098.
KEGG pathway aln00401
Class: Metabolism > Biosynthesis of other secondary metabolites
